pyruvate fermentation to (S)-acetoin in Stanieria cyanosphaera
Subsystem of Stanieria-Cyanosphaera (paromita98/RECONSTRUCTION-OF-GENOME-SCALE-METABOLIC-MODEL), a genome-scale metabolic model of Stanieria cyanosphaera. It holds 8 reactions and 2 genes.

1. Acetoin:NAD+ oxidoreductase (rxn01685_c0), EC 1.1.1.304
   NAD + ACTN <=> H+ + NADH + DTYL  (cytosol)
   KEGG R02343; MetaNetX MNXR107452

2. pyruvate:pyruvate acetaldehydetransferase (decarboxylating) (rxn00003_c0), EC 2.2.1.6, 4.1.3.18
   H+ + 2 Pyruvate => CO2 + ALCTT  (cytosol)
   Genes: NC_019748_1_4818398_4820080 or NC_019748_1_751709_750123
   KEGG R00006; MetaNetX MNXR106335

3. 2-Acetolactate pyruvate-lyase (carboxylating) (rxn02185_c0), EC 2.2.1.6, 4.1.3.18
   ALCTT + TPP <=> Pyruvate + 2-Hydroxyethyl-ThPP  (cytosol)
   Genes: NC_019748_1_4818398_4820080 or NC_019748_1_751709_750123
   KEGG R03050; MetaNetX MNXR107912

4. pyruvate:thiamin diphosphate acetaldehydetransferase (decarboxylating) (rxn00011_c0), EC 2.2.1.6, 4.1.3.18
   H+ + Pyruvate + TPP => CO2 + 2-Hydroxyethyl-ThPP  (cytosol)
   Genes: NC_019748_1_4818398_4820080 or NC_019748_1_751709_750123
   KEGG R00014; MetaNetX MNXR102428

5. (S)-2-Aceto-2-hydroxybutanoate pyruvate-lyase (carboxylating) (rxn03194_c0), EC 2.2.1.6, 4.1.3.18
   2-Hydroxyethyl-ThPP + 2-Oxobutyrate <=> TPP + 2-Aceto-2-hydroxybutanoate  (cytosol)
   Genes: NC_019748_1_4818398_4820080 or NC_019748_1_751709_750123

6. (S)-2-Acetolactate pyruvate-lyase (carboxylating) (rxn15491_c0), EC 2.2.1.6, 4.1.3.18
   TPP + (2S)-2-hydroxy-2-methyl-3-oxobutanoate <=> Pyruvate + 2-Hydroxyethyl-ThPP  (cytosol)
   Genes: NC_019748_1_4818398_4820080 or NC_019748_1_751709_750123

7. pyruvate:2-oxobutanoate acetaldehydetransferase (decarboxylating) (rxn08043_c0), EC 2.2.1.6, 4.1.3.18
   H+ + Pyruvate + 2-Oxobutyrate => CO2 + 2-Aceto-2-hydroxybutanoate  (cytosol)
   Genes: NC_019748_1_4818398_4820080 or NC_019748_1_751709_750123

8. pyruvate:pyruvate acetaldehydetransferase (decarboxylating) (rxn15021_c0), EC 2.2.1.6, 4.1.3.18
   H+ + 2 Pyruvate => CO2 + (2S)-2-hydroxy-2-methyl-3-oxobutanoate  (cytosol)
   Genes: NC_019748_1_4818398_4820080 or NC_019748_1_751709_750123